Cardiolipin Biosynthesis CL(15:0/a-15:0/i-18:0/a-25:0) (SMP0663084)

Organism: Rattus norvegicus
Category: Metabolite Pathway / Metabolic
Propagated by homology from SMP0222572

Description
Cardiolipin (CL) is an important component of the inner mitochondrial membrane where it constitutes about 20% of the total lipid composition. It is essential for the optimal function of numerous enzymes that are involved in mitochondrial energy metabolism (Wikipedia). Cardiolipin biosynthesis occurs mainly in the mitochondria, but there also exists an alternative synthesis route for CDP-diacylglycerol that takes place in the endoplasmic reticulum. This second route may supplement this pathway. All membrane-localized enzymes are coloured dark green in the image. First, dihydroxyacetone phosphate (or glycerone phosphate) from glycolysis is used by the cytosolic enzyme glycerol-3-phosphate dehydrogenase [NAD(+)] to synthesize sn-glycerol 3-phosphate. Second, the mitochondrial outer membrane enzyme glycerol-3-phosphate acyltransferase esterifies an acyl-group to the sn-1 position of sn-glycerol 3-phosphate to form 1-acyl-sn-glycerol 3-phosphate (lysophosphatidic acid or LPA). Third, the enzyme 1-acyl-sn-glycerol-3-phosphate acyltransferase converts LPA into phosphatidic acid (PA or 1,2-diacyl-sn-glycerol 3-phosphate) by esterifying an acyl-group to the sn-2 position of the glycerol backbone. PA is then transferred to the inner mitochondrial membrane to continue cardiolipin synthesis. Fourth, magnesium-dependent phosphatidate cytidylyltransferase catalyzes the conversion of PA into CDP-diacylglycerol. Fifth, CDP-diacylglycerol--glycerol-3-phosphate 3-phosphatidyltransferase synthesizes phosphatidylglycerophosphate (PGP). Sixth, phosphatidylglycerophosphatase and protein-tyrosine phosphatase dephosphorylates PGP to form phosphatidylglycerol (PG). Last, cardiolipin synthase catalyzes the synthesis of cardiolipin by transferring a phosphatidyl group from a second CDP-diacylglycerol to PG. It requires a divalent metal cation cofactor.

References
PMID 15057822, PMID 22673903, PMID 15489334, PMID 15632090